Achromobacter xylosoxidans GCA_001275845.1 (cristalzucsd/Achromobacter_xylosoxidans): Reactions with no subsystem
Organism: Achromobacter xylosoxidans
19 reactions and 9 genes.

1. Superoxide dismutase (SPODMpp), EC 1.15.1.1
   2 H+ + 2 Superoxide anion => O2 + Hydrogen peroxide  (periplasm)
   Genes: G_KOQ30848__46__1 [KOQ30848.1] or G_KOQ30848__46__1 [KOQ30848.1] or G_KOQ19695__46__1 [KOQ19695.1] or G_KOQ30352__46__1 [KOQ30352.1]

2. DsbC:glutathione thiotransferase (DSBCGT)
   Protein disulfide isomerase II (oxidized) + 2 Reduced glutathione => Protein disulfide isomerase II (reduced) + Oxidized glutathione  (periplasm)
   Genes: G_KOQ22679__46__1 [KOQ22679.1]

3. NADH peroxidase (NADHPO), EC 1.11.1.1
   H+ + Hydrogen peroxide + NADH => NAD+ + 2 H2O  (cytoplasm)
   Genes: G_KOQ20567__46__1 [KOQ20567.1]

4. Aminopeptidase (AMPEP42)
   H2O + L alanylglycine <=> L-Alanine + Glycine  (cytoplasm)

5. E. coli biomass objective function (iML1515) - core - with 75.37 GAM estimate (BIOMASS_core)
   0.000714625 10-Formyltetrahydrofolate [cytoplasm] + 0.000714625 Pyridoxal 5'-phosphate [cytoplasm] + 0.000492846 Two disacharide linked murein units, tripeptide crosslinked tetrapeptide (A2pm->D-ala) (middle of chain) [periplasm] + 0.192098 L-Threonine [cytoplasm] + 0.000714625 Reduced glutathione [cytoplasm] + 0.000714625 Thiamine diphosphate [cytoplasm] + 0.000255337 Nickel [cytoplasm] + 0.000546247 Manganese [cytoplasm] + 2.24322e-05 Molybdopterin guanine dinucleotide [cytoplasm] + 0.000714625 Siroheme [cytoplasm] + 0.279582 L-Serine [cytoplasm] + 0.176177 CTP [cytoplasm] + 0.000894083 Acetyl-CoA [cytoplasm] + 0.237993 L-Arginine [cytoplasm] + 0.315858 L-Aspartate [cytoplasm] + 0.00109567 Two linked disacharide tripeptide murein units (uncrosslinked, middle of chain) [periplasm] + 0.000714625 5-Methyltetrahydrofolate [cytoplasm] + 0.00586762 NAD+ [cytoplasm] + 0.00685773 Magnesium [cytoplasm] + 0.438244 L-Methionine [cytoplasm] + 0.010287 Ammonium [cytoplasm] + 0.000714625 Chorismate [cytoplasm] + 0.000269566 Zinc [cytoplasm] + 0.000714625 Ubiquinol-8 [cytoplasm] + 0.550902 L-Tyrosine [cytoplasm] + 0.0116256 L-Cysteine [cytoplasm] + 0.000714625 S-Adenosyl-L-methionine [cytoplasm] + 0.280834 L-Tryptophan [cytoplasm] + 0.111063 L-Lysine [cytoplasm] + 75.4606 ATP [cytoplasm] + 0.000714625 5,6,7,8-Tetrahydrofolate [cytoplasm] + 0.0197853 DTTP [cytoplasm] + 0.126409 Phosphatidylethanolamine (dihexadecanoyl, n-C16:0) [periplasm] + 0.0303372 Phosphatidylglycerol (dihexadecanoyl, n-C16:0) [periplasm] + 0.302691 Glycogen [cytoplasm] + 0.0417704 DCTP [cytoplasm] + 0.00842653 Cardiolipin (tetrahexadecanoyl, n-C16:0) [periplasm] + 0.000282021 Cardiolipin (tetraoctadec-11-enoyl, n-C18:1) [periplasm] + 0.00423127 Phosphatidylethanolamine (dioctadec-11-enoyl, n-C18:1) [periplasm] + 1.97629e-05 Co2+ [cytoplasm] + 0.0834495 UTP [cytoplasm] + 0.154303 Potassium [cytoplasm] + 0.00530832 Fe2+ [cytoplasm] + 0.0197611 DATP [cytoplasm] + 0.00143246 NADP+ [cytoplasm] + 0.169985 L-Glutamate [cytoplasm] + 0.385286 L-Isoleucine [cytoplasm] + 0.000714625 Heme O [cytoplasm] + 0.00438347 Two linked disacharide tetrapeptide murein units (uncrosslinked, middle of chain) [periplasm] + 0.0839953 L-Glutamine [cytoplasm] + 0.00101551 Phosphatidylglycerol (dioctadec-11-enoyl, n-C18:1) [periplasm] + 0.00617235 Iron (Fe3+) [cytoplasm] + 2.24322e-05 Molybdopterin cytosine dinucleotide [cytoplasm] + 0.166992 L-Alanine [cytoplasm] + 0.537977 L-Phenylalanine [cytoplasm] + 0.000714625 5,10-Methylenetetrahydrofolate [cytoplasm] + 0.000560476 Copper [cytoplasm] + 0.000176253 Undecaprenyl diphosphate [cytoplasm] + 0.0152015 KDO(2)-lipid IV(A) [extracellular] + 70.457 H2O [cytoplasm] + 0.00411464 Calcium [cytoplasm] + 0.0813022 Glycine [cytoplasm] + 9.93425e-05 Malonyl CoA [cytoplasm] + 0.00443805 Two disacharide linked murein units, tetrapeptide corsslinked tetrapeptide (A2pm->D-ala) (middle of chain) [periplasm] + 0.00411464 Chloride [cytoplasm] + 0.00802618 Phosphatidylethanolamine (dihexadec-9enoyl, n-C16:1) [periplasm] + 0.00822014 L-Histidine [cytoplasm] + 2.05534e-05 [2Fe-2S] iron-sulfur cluster [cytoplasm] + 0.000714625 Riboflavin [cytoplasm] + 0.00192628 Phosphatidylglycerol (dihexadec-9-enoyl, n-C16:1) [periplasm] + 0.00342926 Sulfate [cytoplasm] + 0.106617 Putrescine [cytoplasm] + 0.17603 GTP [cytoplasm] + 6.4092e-06 Biotin [cytoplasm] + 0.000714625 Protoheme [cytoplasm] + 0.00107354 NADPH [cytoplasm] + 0.241178 L-Valine [cytoplasm] + 0.319096 L-Proline [cytoplasm] + 5.53361e-06 Molybdate [cytoplasm] + 0.000205534 [4Fe-4S] iron-sulfur cluster [cytoplasm] + 0.000144207 NADH [cytoplasm] + 0.00184585 CoA [cytoplasm] + 0.192098 L-Asparagine [cytoplasm] + 0.315858 L-Leucine [cytoplasm] + 0.00054824 Three disacharide linked murein units (tetrapeptide crosslinked tetrapeptide (A2pm->D-ala) & tetrapeptide corsslinked tetrapeptide (A2pm->D-ala)) (middle of chain) [periplasm] + 0.0417354 DGTP [cytoplasm] + 0.000714625 FAD [cytoplasm] + 0.000314051 Succinyl-CoA [cytoplasm] + 0.000535079 Cardiolipin (tetrahexadec-9-enoyl, n-C16:1) [periplasm] => 75.3772 H+ [cytoplasm] + 75.3772 ADP [cytoplasm] + 75.3741 Phosphate [cytoplasm] + 0.642056 Diphosphate [cytoplasm]

6. Aminopeptidase (AMPEP122)
   H2O + Ala Gln <=> L-Glutamine + L-Alanine  (cytoplasm)

7. Aminopeptidase (AMPEP52)
   H2O + Ala L glu L <=> L-Glutamate + L-Alanine  (cytoplasm)

8. Aminopeptidase (AMPEP72)
   H2O + Ala His <=> L-Alanine + L-Histidine  (cytoplasm)

9. Aminopeptidase (AMPEP62)
   H2O + Ala Leu <=> L-Alanine + L-Leucine  (cytoplasm)

10. Aminopeptidase (AMPEP22)
   H2O + Ala L Thr L <=> L-Threonine + L-Alanine  (cytoplasm)

11. Aminopeptidase (AMPEP142)
   H2O + Met L ala L <=> L-Methionine + L-Alanine  (cytoplasm)

12. E. coli biomass objective function (iML1515) - WT - with 75.37 GAM estimate (BIOMASS_WT)
   0.000223 10-Formyltetrahydrofolate [cytoplasm] + 0.000223 Pyridoxal 5'-phosphate [cytoplasm] + 0.000605 Two disacharide linked murein units, tripeptide crosslinked tetrapeptide (A2pm->D-ala) (middle of chain) [periplasm] + 0.246506 L-Threonine [cytoplasm] + 0.000223 Adenosylcobalamin [cytoplasm] + 0.000223 Reduced glutathione [cytoplasm] + 0.000223 Thiamine diphosphate [cytoplasm] + 0.000307 Nickel [cytoplasm] + 0.000658 Manganese [cytoplasm] + 7e-06 Molybdopterin guanine dinucleotide [cytoplasm] + 0.000223 Siroheme [cytoplasm] + 0.209684 L-Serine [cytoplasm] + 0.129799 CTP [cytoplasm] + 0.000279 Acetyl-CoA [cytoplasm] + 0.28742 L-Arginine [cytoplasm] + 0.234232 L-Aspartate [cytoplasm] + 0.001345 Two linked disacharide tripeptide murein units (uncrosslinked, middle of chain) [periplasm] + 0.000223 5-Methyltetrahydrofolate [cytoplasm] + 0.001787 NAD+ [cytoplasm] + 0.008253 Magnesium [cytoplasm] + 0.149336 L-Methionine [cytoplasm] + 0.012379 Ammonium [cytoplasm] + 0.000223 Chorismate [cytoplasm] + 0.000324 Zinc [cytoplasm] + 0.000223 Ubiquinol-8 [cytoplasm] + 0.133993 L-Tyrosine [cytoplasm] + 0.088988 L-Cysteine [cytoplasm] + 0.000223 S-Adenosyl-L-methionine [cytoplasm] + 0.055234 L-Tryptophan [cytoplasm] + 0.333448 L-Lysine [cytoplasm] + 75.5522 ATP [cytoplasm] + 0.000223 5,6,7,8-Tetrahydrofolate [cytoplasm] + 0.024805 DTTP [cytoplasm] + 0.044164 Phosphatidylethanolamine (dihexadecanoyl, n-C16:0) [periplasm] + 0.010599 Phosphatidylglycerol (dihexadecanoyl, n-C16:0) [periplasm] + 0.154187 Glycogen [cytoplasm] + 0.025612 DCTP [cytoplasm] + 0.002944 Cardiolipin (tetrahexadecanoyl, n-C16:0) [periplasm] + 0.00118 Cardiolipin (tetraoctadec-11-enoyl, n-C18:1) [periplasm] + 0.008151 Core oligosaccharide lipid A [extracellular] + 0.017704 Phosphatidylethanolamine (dioctadec-11-enoyl, n-C18:1) [periplasm] + 2.4e-05 Co2+ [cytoplasm] + 0.140101 UTP [cytoplasm] + 0.18569 Potassium [cytoplasm] + 0.006388 Fe2+ [cytoplasm] + 0.024805 DATP [cytoplasm] + 0.000112 NADP+ [cytoplasm] + 0.255712 L-Glutamate [cytoplasm] + 0.006744 Spermidine [cytoplasm] + 0.282306 L-Isoleucine [cytoplasm] + 0.000223 Heme O [cytoplasm] + 0.005381 Two linked disacharide tetrapeptide murein units (uncrosslinked, middle of chain) [periplasm] + 0.255712 L-Glutamine [cytoplasm] + 0.004249 Phosphatidylglycerol (dioctadec-11-enoyl, n-C18:1) [periplasm] + 0.007428 Iron (Fe3+) [cytoplasm] + 7e-06 Molybdopterin cytosine dinucleotide [cytoplasm] + 0.499149 L-Alanine [cytoplasm] + 0.180021 L-Phenylalanine [cytoplasm] + 0.000223 5,10-Methylenetetrahydrofolate [cytoplasm] + 0.000223 2-Demethylmenaquinol 8 [cytoplasm] + 0.000674 Copper [cytoplasm] + 3e-06 Lipoate (protein bound) [cytoplasm] + 5.5e-05 Undecaprenyl diphosphate [cytoplasm] + 70.0288 H2O [cytoplasm] + 0.004952 Calcium [cytoplasm] + 0.595297 Glycine [cytoplasm] + 3.1e-05 Malonyl CoA [cytoplasm] + 0.005448 Two disacharide linked murein units, tetrapeptide corsslinked tetrapeptide (A2pm->D-ala) (middle of chain) [periplasm] + 0.000223 Menaquinol 8 [cytoplasm] + 0.004952 Chloride [cytoplasm] + 0.03435 Phosphatidylethanolamine (dihexadec-9enoyl, n-C16:1) [periplasm] + 0.092056 L-Histidine [cytoplasm] + 2.5e-05 [2Fe-2S] iron-sulfur cluster [cytoplasm] + 0.000223 Riboflavin [cytoplasm] + 0.008244 Phosphatidylglycerol (dihexadec-9-enoyl, n-C16:1) [periplasm] + 0.004126 Sulfate [cytoplasm] + 0.03327 Putrescine [cytoplasm] + 0.209121 GTP [cytoplasm] + 2e-06 Biotin [cytoplasm] + 0.000223 Protoheme [cytoplasm] + 0.000335 NADPH [cytoplasm] + 0.411184 L-Valine [cytoplasm] + 0.214798 L-Proline [cytoplasm] + 7e-06 Molybdate [cytoplasm] + 0.000248 [4Fe-4S] iron-sulfur cluster [cytoplasm] + 4.5e-05 NADH [cytoplasm] + 0.000168 CoA [cytoplasm] + 0.234232 L-Asparagine [cytoplasm] + 0.437778 L-Leucine [cytoplasm] + 0.000223 Enterochelin [cytoplasm] + 0.000673 Three disacharide linked murein units (tetrapeptide crosslinked tetrapeptide (A2pm->D-ala) & tetrapeptide corsslinked tetrapeptide (A2pm->D-ala)) (middle of chain) [periplasm] + 0.025612 DGTP [cytoplasm] + 0.000223 FAD [cytoplasm] + 9.8e-05 Succinyl-CoA [cytoplasm] + 0.00229 Cardiolipin (tetrahexadec-9-enoyl, n-C16:1) [periplasm] => 75.3772 H+ [cytoplasm] + 75.3772 ADP [cytoplasm] + 75.3732 Phosphate [cytoplasm] + 0.749831 Diphosphate [cytoplasm]

13. Aminopeptidase (AMPEP92)
   H2O + Gly Met <=> L-Methionine + Glycine  (cytoplasm)

14. Aminopeptidase (AMPEP32)
   H2O + Gly Gln <=> L-Glutamine + Glycine  (cytoplasm)

15. DsbD reductase (DSBDR)
   Fused thiol:disulfide interchange protein (oxidized) + Reduced thioredoxin => Fused thiol:disulfide interchange protein (reduced) + Oxidized thioredoxin  (cytoplasm)
   Genes: G_KOQ26357__46__1 [KOQ26357.1] and G_KOQ31441__46__1 [KOQ31441.1]

16. Glutaredoxin reductase (GRXR), EC 1.8.4.2
   2 Reduced glutathione + Glutaredoxin (oxidized) => Glutaredoxin (reduced) + Oxidized glutathione  (cytoplasm)
   Genes: G_KOQ31441__46__1 [KOQ31441.1]

17. DsbG:glutathione thiotransferase (DSBGGT)
   Periplasmic disulfide isomerase/thiol-disulphide oxidase (oxidized) + 2 Reduced glutathione => Oxidized glutathione + Periplasmic disulfide isomerase/thiol-disulphide oxidase (reduced)  (periplasm)
   Genes: G_KOQ27754__46__1 [KOQ27754.1]

18. Pyruvate oximation (PYROXIMA)
   Pyruvate + H+ + Hydroxylamine => H2O + Pyruvic oxime  (periplasm)
   Genes: none (spontaneous)

19. Pyruvic oxime dioxygenase (POD)
   O2 + Pyruvic oxime => Pyruvate + 2 H+ + Nitrite  (periplasm)
   Genes: G_KOQ21701__46__1 [KOQ21701.1]